A KEGG organism pathway
Organism: Mycobacterium lacus (Prokaryotes > Bacteria > Actinomycetota > Mycobacterium)
Genes are placed on KEGG's reference pathway by orthology. The organism may not use every step.
Only part of this genome's gene assignments is listed here. (part 3 of 8)

## Reaction sequence 19
7) 2-Hydroxy-2,4-pentadienoate <=> 4-Hydroxy-2-oxopentanoate. 2-Hydroxy-2,4-pentadienoate + H2O <=> 4-Hydroxy-2-oxopentanoate (R02601, EC 4.2.1.80). Catalysed by 2-keto-4-pentenoate hydratase: MLAC_00020, MLAC_00030, hsaE (MLAC_47780).
8) 4-Hydroxy-2-oxopentanoate <=> Acetaldehyde. Acetaldehyde + Pyruvate <=> 4-Hydroxy-2-oxopentanoate (R00750, EC 4.1.3.39). Catalysed by 4-hydroxy 2-oxovalerate aldolase: MLAC_00060, mhpE (MLAC_00640), MLAC_47800.
9) Acetaldehyde <=> Acetyl-CoA. Acetaldehyde + CoA + NAD+ <=> Acetyl-CoA + NADH + H+ (R00228, EC 1.2.1.10). Catalysed by acetaldehyde dehydrogenase: MLAC_00040, mhpF (MLAC_47790).

## Reaction sequence 20
1) UDP <=> dUDP. Reaction R02018 (nrdZ, MLAC_29970, nrdF2, MLAC_39540), as in step 7 of reaction sequence 16.
2) dUDP <=> dUTP. Reaction R02331 (MLAC_25280), as in step 8 of reaction sequence 16.
3) dUTP <=> dUMP. dUTP + H2O <=> dUMP + Diphosphate (R02100, EC 3.6.1.23). Catalysed by dUTP diphosphatase: dut (MLAC_26270).
4) dUMP <=> dTMP. dUMP + 5,10-Methylenetetrahydrofolate <=> Dihydrofolate + dTMP (R02101, EC 2.1.1.45). Catalysed by thymidylate synthase: thyA (MLAC_26900). Alternatively: 5,10-Methylenetetrahydrofolate + dUMP + NADPH + H+ <=> Tetrahydrofolate + dTMP + NADP+ (R06613, EC 2.1.1.148). Catalysed by thymidylate synthase (FAD): thyX (MLAC_26840).
5) dTMP <=> dTDP. ATP + dTMP <=> ADP + dTDP (R02094, EC 2.7.4.9). Catalysed by dTMP kinase: tmk (MLAC_04650).
6) dTDP <=> dTTP. ATP + dTDP <=> ADP + dTTP (R02093, EC 2.7.4.6). Catalysed by nucleoside-diphosphate kinase: MLAC_25280.

## Reaction sequence 21
1) D-Fructose 6-phosphate <=> D-Glucosamine 6-phosphate. L-Glutamine + D-Fructose 6-phosphate <=> L-Glutamate + D-Glucosamine 6-phosphate (R00768, EC 2.6.1.16). Catalysed by glutamine---fructose-6-phosphate transaminase (isomerizing): glmS (MLAC_33770).
2) D-Glucosamine 6-phosphate <=> alpha-D-Glucosamine 1-phosphate. alpha-D-Glucosamine 1-phosphate <=> D-Glucosamine 6-phosphate (R02060, EC 5.4.2.10). Catalysed by phosphoglucosamine mutase: glmM (MLAC_33820).
3) alpha-D-Glucosamine 1-phosphate <=> N-Acetyl-alpha-D-glucosamine 1-phosphate. Acetyl-CoA + alpha-D-Glucosamine 1-phosphate <=> CoA + N-Acetyl-alpha-D-glucosamine 1-phosphate (R05332, EC 2.3.1.157). Catalysed by bifunctional UDP-N-acetylglucosamine pyrophosphorylase / glucosamine-1-phosphate N-acetyltransferase: glmU (MLAC_31350).
4) N-Acetyl-alpha-D-glucosamine 1-phosphate <=> UDP-N-acetyl-alpha-D-glucosamine. UTP + N-Acetyl-alpha-D-glucosamine 1-phosphate <=> Diphosphate + UDP-N-acetyl-alpha-D-glucosamine (R00416, EC 2.7.7.23). Catalysed by bifunctional UDP-N-acetylglucosamine pyrophosphorylase / glucosamine-1-phosphate N-acetyltransferase: glmU.
5) UDP-N-acetyl-alpha-D-glucosamine <=> UDP-N-acetyl-3-(1-carboxyvinyl)-D-glucosamine. Phosphoenolpyruvate + UDP-N-acetyl-alpha-D-glucosamine <=> UDP-N-acetyl-3-(1-carboxyvinyl)-D-glucosamine + Orthophosphate (R00660, EC 2.5.1.7). Catalysed by UDP-N-acetylglucosamine 1-carboxyvinyltransferase: murA (MLAC_09830).
6) UDP-N-acetyl-3-(1-carboxyvinyl)-D-glucosamine <=> UDP-N-acetylmuramate. UDP-N-acetylmuramate + NAD+ <=> UDP-N-acetyl-3-(1-carboxyvinyl)-D-glucosamine + NADH + H+ (R03191, EC 1.3.1.98). Catalysed by UDP-N-acetylmuramate dehydrogenase: murB (MLAC_36760). Alternatively: UDP-N-acetylmuramate + NADP+ <=> UDP-N-acetyl-3-(1-carboxyvinyl)-D-glucosamine + NADPH + H+ (R03192, EC 1.3.1.98). Catalysed by UDP-N-acetylmuramate dehydrogenase: murB.

## Reaction sequence 22
1) Acetyl-CoA + Oxaloacetate <=> Citrate. Reaction R00351 (citA, gltA2, prpC), as in step 1 of reaction sequence 4.
2) Citrate <=> cis-Aconitate. Reaction R01325 (acn), as in step 2 of reaction sequence 4.
3) cis-Aconitate <=> Isocitrate. Reaction R01900 (acn), as in step 2 of reaction sequence 4.
4) Isocitrate <=> Glyoxylate. Isocitrate <=> Succinate + Glyoxylate (R00479, EC 4.1.3.1). Catalysed by isocitrate/methylisocitrate lyase: aceA_1, aceA_2.
5) Acetyl-CoA + Glyoxylate <=> (S)-Malate. (S)-Malate + CoA <=> Acetyl-CoA + H2O + Glyoxylate (R00472, EC 2.3.3.9). Catalysed by malate synthase: glcB (MLAC_17790).
6) (S)-Malate <=> Oxaloacetate. Reaction R00342 (mdh), as in step 10 of reaction sequence 4.

## Reaction sequence 23
1) Ammonia <=> L-Glutamine. ATP + L-Glutamate + Ammonia <=> ADP + Orthophosphate + L-Glutamine (R00253, EC 6.3.1.2). Catalysed by glutamine synthetase: glnA3 (MLAC_18330), glnA1 (MLAC_22300), glnA2 (MLAC_22340), glnA4 (MLAC_27950).
2) L-Glutamine <=> Carbamoyl phosphate. 2 ATP + L-Glutamine + HCO3- + H2O <=> 2 ADP + Orthophosphate + L-Glutamate + Carbamoyl phosphate (R00575, EC 6.3.5.5). Catalysed by carbamoyl-phosphate synthase large subunit: carB (MLAC_12500); carbamoyl-phosphate synthase small subunit: carA (MLAC_12490).
3) Carbamoyl phosphate <=> L-Citrulline. Carbamoyl phosphate + L-Ornithine <=> Orthophosphate + L-Citrulline (R01398, EC 2.1.3.3). Catalysed by ornithine carbamoyltransferase: argF (MLAC_15520).
4) L-Citrulline <=> N-(L-Arginino)succinate. ATP + L-Citrulline + L-Aspartate <=> AMP + Diphosphate + N-(L-Arginino)succinate (R01954, EC 6.3.4.5). Catalysed by argininosuccinate synthase: argG (MLAC_15540).
5) N-(L-Arginino)succinate <=> L-Arginine. N-(L-Arginino)succinate <=> Fumarate + L-Arginine (R01086, EC 4.3.2.1). Catalysed by argininosuccinate lyase: argH (MLAC_15550).
6) L-Arginine <=> CO2 + Ammonia. L-Arginine + 2 H2O <=> L-Ornithine + CO2 + 2 Ammonia (R13308, EC 3.5.3.27). Catalysed by arginine dihydrolase: MLAC_23830.

## Reaction sequence 24
1) L-Glutamate <=> N-Acetyl-L-glutamate. Acetyl-CoA + L-Glutamate <=> CoA + N-Acetyl-L-glutamate (R00259, EC 2.3.1.1). Catalysed by amino-acid N-acetyltransferase: argA (MLAC_26770); glutamate N-acetyltransferase / amino-acid N-acetyltransferase: argJ (MLAC_15490); N-acetylglutamate synthase: MLAC_37370.
2) N-Acetyl-L-glutamate <=> N-Acetyl-L-glutamate 5-phosphate. ATP + N-Acetyl-L-glutamate <=> ADP + N-Acetyl-L-glutamate 5-phosphate (R02649, EC 2.7.2.8). Catalysed by acetylglutamate kinase: argB (MLAC_15500).
3) N-Acetyl-L-glutamate 5-phosphate <=> N-Acetyl-L-glutamate 5-semialdehyde. N-Acetyl-L-glutamate 5-semialdehyde + Orthophosphate + NADP+ <=> N-Acetyl-L-glutamate 5-phosphate + NADPH + H+ (R03443, EC 1.2.1.38). Catalysed by N-acetyl-gamma-glutamyl-phosphate reductase: argC (MLAC_15480).
4) N-Acetyl-L-glutamate 5-semialdehyde <=> N-Acetylornithine. N-Acetylornithine + 2-Oxoglutarate <=> N-Acetyl-L-glutamate 5-semialdehyde + L-Glutamate (R02283, EC 2.6.1.11). Catalysed by acetylornithine/N-succinyldiaminopimelate aminotransferase: argD.
5) N-Acetylornithine <=> L-Ornithine. N-Acetylornithine + L-Glutamate <=> L-Ornithine + N-Acetyl-L-glutamate (R02282, EC 2.3.1.35). Catalysed by glutamate N-acetyltransferase / amino-acid N-acetyltransferase: argJ.

## Reaction sequence 25
1) IMP <=> Xanthosine 5'-phosphate. IMP + NAD+ + H2O <=> Xanthosine 5'-phosphate + NADH + H+ (R01130, EC 1.1.1.205). Catalysed by IMP dehydrogenase: guaB3 (MLAC_33590), guaB (MLAC_33600).
2) Xanthosine 5'-phosphate <=> GMP. ATP + Xanthosine 5'-phosphate + Ammonia <=> AMP + Diphosphate + GMP (R01230, EC 6.3.5.2). Catalysed by GMP synthase (glutamine-hydrolysing): MLAC_33470. Alternatively: ATP + Xanthosine 5'-phosphate + L-Glutamine + H2O <=> AMP + Diphosphate + GMP + L-Glutamate (R01231, EC 6.3.5.2). Catalysed by GMP synthase (glutamine-hydrolysing): MLAC_33470.
3) GMP <=> GDP. ATP + GMP <=> ADP + GDP (R00332, EC 2.7.4.8). Catalysed by guanylate kinase: gmk (MLAC_12540).
4) GDP <=> GTP. ATP + GDP <=> ADP + GTP (R00330, EC 2.7.4.6). Catalysed by nucleoside-diphosphate kinase: MLAC_25280.

## Reaction sequence 26
1) UMP <=> UDP. ATP + UMP <=> ADP + UDP (R00158, EC 2.7.4.22). Catalysed by uridylate kinase: pyrH (MLAC_28140).
2) UDP <=> UTP. ATP + UDP <=> ADP + UTP (R00156, EC 2.7.4.6). Catalysed by nucleoside-diphosphate kinase: MLAC_25280.
3) UTP <=> CTP. ATP + UTP + Ammonia <=> ADP + Orthophosphate + CTP (R00571, EC 6.3.4.2). Catalysed by CTP synthase: pyrG (MLAC_15910). Alternatively: ATP + UTP + L-Glutamine + H2O <=> ADP + Orthophosphate + CTP + L-Glutamate (R00573, EC 6.3.4.2). Catalysed by CTP synthase: pyrG.
4) CTP <=> CDP. ATP + CDP <=> ADP + CTP (R00570, EC 2.7.4.6). Catalysed by nucleoside-diphosphate kinase: MLAC_25280.

## Reaction sequence 27
1) L-Aspartate <=> Iminoaspartate. L-Aspartate + Oxygen <=> Iminoaspartate + Hydrogen peroxide (R00481, EC 1.4.3.16). Catalysed by L-aspartate oxidase: nadB (MLAC_14590).
2) Iminoaspartate <=> Quinolinate. Quinolinate + 2 H2O + Orthophosphate <=> Iminoaspartate + Glycerone phosphate (R04292, EC 2.5.1.72). Catalysed by quinolinate synthase: nadA (MLAC_14580).
3) Quinolinate <=> Nicotinate D-ribonucleotide. Nicotinate D-ribonucleotide + Diphosphate + CO2 <=> Quinolinate + 5-Phospho-alpha-D-ribose 1-diphosphate (R03348, EC 2.4.2.19). Catalysed by nicotinate-nucleotide pyrophosphorylase (carboxylating): nadC (MLAC_14600).
4) Nicotinate D-ribonucleotide <=> Deamino-NAD+. ATP + Nicotinate D-ribonucleotide <=> Diphosphate + Deamino-NAD+ (R03005, EC 2.7.7.18). Catalysed by nicotinate-nucleotide adenylyltransferase: nadD (MLAC_25080).
5) Deamino-NAD+ <=> NAD+. ATP + Deamino-NAD+ + L-Glutamine + H2O <=> AMP + Diphosphate + NAD+ + L-Glutamate (R00257, EC 6.3.5.1). Catalysed by NAD+ synthase (glutamine-hydrolysing): nadE (MLAC_25180).

## Reaction sequence 28
1) L-Valine <=> 3-Methyl-2-oxobutanoic acid. Reaction R01214 (ilvE), as in step 5 of reaction sequence 7.
2) 3-Methyl-2-oxobutanoic acid <=> 2-Dehydropantoate. 5,10-Methylenetetrahydrofolate + 3-Methyl-2-oxobutanoic acid + H2O <=> Tetrahydrofolate + 2-Dehydropantoate (R01226, EC 2.1.2.11). Catalysed by 3-methyl-2-oxobutanoate hydroxymethyltransferase: panB (MLAC_22380).
3) 2-Dehydropantoate <=> (R)-Pantoate. (R)-Pantoate + NADP+ <=> 2-Dehydropantoate + NADPH + H+ (R02472, EC 1.1.1.169). Catalysed by 2-dehydropantoate 2-reductase: MLAC_11760.
4) New starting compound: L-Aspartate <=> beta-Alanine. L-Aspartate <=> beta-Alanine + CO2 (R00489, EC 4.1.1.11, 4.1.1.15). Catalysed by aspartate 1-decarboxylase: panD (MLAC_46890); glutamate decarboxylase: gadB (MLAC_33740).
5) (R)-Pantoate + beta-Alanine <=> Pantothenate. ATP + (R)-Pantoate + beta-Alanine <=> AMP + Diphosphate + Pantothenate (R02473, EC 6.3.2.1). Catalysed by pantoate--beta-alanine ligase: panC (MLAC_46880).

## Reaction sequence 29
1) Pantothenate <=> D-4'-Phosphopantothenate. ATP + Pantothenate <=> ADP + D-4'-Phosphopantothenate (R03018, EC 2.7.1.33). Catalysed by type I pantothenate kinase: coaA (MLAC_06530); type III pantothenate kinase: coaX (MLAC_46900).
2) D-4'-Phosphopantothenate <=> (R)-4'-Phosphopantothenoyl-L-cysteine. CTP + D-4'-Phosphopantothenate + L-Cysteine <=> CMP + Diphosphate + (R)-4'-Phosphopantothenoyl-L-cysteine (R04231, EC 6.3.2.5). Catalysed by phosphopantothenoylcysteine decarboxylase / phosphopantothenate---cysteine ligase: coaBC (MLAC_12560).
3) (R)-4'-Phosphopantothenoyl-L-cysteine <=> Pantetheine 4'-phosphate. (R)-4'-Phosphopantothenoyl-L-cysteine <=> Pantetheine 4'-phosphate + CO2 (R03269, EC 4.1.1.36). Catalysed by phosphopantothenoylcysteine decarboxylase / phosphopantothenate---cysteine ligase: coaBC.
4) Pantetheine 4'-phosphate <=> Dephospho-CoA. ATP + Pantetheine 4'-phosphate <=> Diphosphate + Dephospho-CoA (R03035, EC 2.7.7.3). Catalysed by pantetheine-phosphate adenylyltransferase: coaD (MLAC_28980).
5) Dephospho-CoA <=> CoA. ATP + Dephospho-CoA <=> ADP + CoA (R00130, EC 2.7.1.24). Catalysed by dephospho-CoA kinase: coaE (MLAC_15020).

## Reaction sequence 30
1) Pimeloyl-[acyl-carrier protein] <=> 8-Amino-7-oxononanoate. Pimeloyl-[acyl-carrier protein] + L-Alanine <=> 8-Amino-7-oxononanoate + Acyl-carrier protein + CO2 (R10124, EC 2.3.1.47). Catalysed by 8-amino-7-oxononanoate synthase: MLAC_14490.
2) New starting compound: Pimeloyl-CoA <=> 8-Amino-7-oxononanoate. Pimeloyl-CoA + L-Alanine <=> 8-Amino-7-oxononanoate + CoA + CO2 (R03210, EC 2.3.1.47). Catalysed by 8-amino-7-oxononanoate synthase: MLAC_14490.
3) 8-Amino-7-oxononanoate <=> 7,8-Diaminononanoate. S-Adenosyl-L-methionine + 8-Amino-7-oxononanoate <=> S-Adenosyl-4-methylthio-2-oxobutanoate + 7,8-Diaminononanoate (R03231, EC 2.6.1.62). Catalysed by adenosylmethionine---8-amino-7-oxononanoate aminotransferase: bioA (MLAC_14480).
4) 7,8-Diaminononanoate <=> Dethiobiotin. ATP + 7,8-Diaminononanoate + CO2 <=> ADP + Orthophosphate + Dethiobiotin (R03182, EC 6.3.3.3). Catalysed by dethiobiotin synthetase: bioD (MLAC_14500).
5) Dethiobiotin <=> Biotin. Dethiobiotin + Sulfur donor + 2 S-Adenosyl-L-methionine + 2 e- + 2 H+ <=> Biotin + 2 L-Methionine + 2 5'-Deoxyadenosine (R01078, EC 2.8.1.6). Catalysed by biotin synthase: bioB (MLAC_14530).

## Reaction sequence 31
1) Acetyl-CoA <=> Malonyl-CoA. Reaction R00742 (accA3, accD6), as in step 1 of reaction sequence 3.
2) Malonyl-CoA <=> Malonyl-[acyl-carrier protein]. Reaction R01626 (fabD, fabD2, fas), as in step 2 of reaction sequence 3.
3) From the substrate of step 1: Acetyl-CoA <=> Acetyl-[acyl-carrier protein]. Acetyl-CoA + Acyl-carrier protein <=> CoA + Acetyl-[acyl-carrier protein] (R01624, EC 2.3.1.-). Catalysed by fatty acid synthase, bacteria type: fas.
4) Acetyl-[acyl-carrier protein] + Malonyl-[acyl-carrier protein] <=> Acetoacetyl-[acp]. Reaction R04355 (fas), as in step 1 of reaction sequence 1.
- Alternative to steps 3-4: Acetyl-CoA + Malonyl-[acyl-carrier protein] <=> Acetoacetyl-[acp]. Acetyl-CoA + Malonyl-[acyl-carrier protein] <=> Acetoacetyl-[acp] + CoA + CO2 (R10707, EC 2.3.1.180). Catalysed by 3-oxoacyl-[acyl-carrier-protein] synthase III: MLAC_15330, MLAC_23340, MLAC_23350, MLAC_34160.

## Reaction sequence 32
1) L-Glutamate + L-Cysteine <=> gamma-L-Glutamyl-L-cysteine. ATP + L-Glutamate + L-Cysteine <=> ADP + Orthophosphate + gamma-L-Glutamyl-L-cysteine (R00894, EC 6.3.2.2). Catalysed by glutamate---cysteine ligase: gshA (MLAC_45710); glutamate---cysteine ligase / carboxylate-amine ligase: MLAC_37320.
2) New starting compound: L-Histidine <=> Hercynine. L-Histidine + 3 S-Adenosyl-L-methionine + H+ <=> Hercynine + 3 S-Adenosyl-L-homocysteine (R01169, EC 2.1.1.44). Catalysed by L-histidine Nalpha-methyltransferase: egtD (MLAC_45740).
3) gamma-L-Glutamyl-L-cysteine + Hercynine <=> gamma-L-Glutamyl-S-(hercyn-2-yl)-L-cysteine S-oxide. Hercynine + gamma-L-Glutamyl-L-cysteine + Oxygen <=> gamma-L-Glutamyl-S-(hercyn-2-yl)-L-cysteine S-oxide + H2O (R11013, EC 1.14.99.50). Catalysed by gamma-glutamyl hercynylcysteine S-oxide synthase: egtB (MLAC_45720).
4) gamma-L-Glutamyl-S-(hercyn-2-yl)-L-cysteine S-oxide <=> S-(Hercyn-2-yl)-L-cysteine S-oxide. gamma-L-Glutamyl-S-(hercyn-2-yl)-L-cysteine S-oxide + H2O <=> S-(Hercyn-2-yl)-L-cysteine S-oxide + L-Glutamate (R11021, EC 3.5.1.118). Catalysed by gamma-glutamyl hercynylcysteine S-oxide hydrolase: egtC (MLAC_45730).
5) S-(Hercyn-2-yl)-L-cysteine S-oxide <=> Ergothioneine. S-(Hercyn-2-yl)-L-cysteine S-oxide + Reduced acceptor <=> Ergothioneine + Pyruvate + Ammonia + Acceptor (R11023, EC 4.4.1.36). Catalysed by hercynylcysteine S-oxide lyase: egtE (MLAC_45750).

## Reaction sequence 33
1) Decaprenol phosphate + UDP-N-acetyl-D-glucosamine <=> GlcNAc-pyrophosphoryldecaprenol. UDP-N-acetyl-D-glucosamine + Decaprenol phosphate <=> UMP + GlcNAc-pyrophosphoryldecaprenol (R12075, EC 2.7.8.35). Catalysed by UDP-GlcNAc:undecaprenyl-phosphate/decaprenyl-phosphate GlcNAc-1-phosphate transferase: wecA (MLAC_09710).
2) GlcNAc-pyrophosphoryldecaprenol + dTDP-L-rhamnose <=> Rhamnosyl-N-acetyl-glucosaminyl-decaprenyl diphosphate. dTDP-L-rhamnose + GlcNAc-pyrophosphoryldecaprenol <=> dTDP + Rhamnosyl-N-acetyl-glucosaminyl-decaprenyl diphosphate (R12077, EC 2.4.1.289). Catalysed by N-acetylglucosaminyl-diphospho-decaprenol L-rhamnosyltransferase: wbbL (MLAC_04450).
3) Rhamnosyl-N-acetyl-glucosaminyl-decaprenyl diphosphate + UDP-alpha-D-galactofuranose <=> Glycolipid 3. UDP-alpha-D-galactofuranose + Rhamnosyl-N-acetyl-glucosaminyl-decaprenyl diphosphate <=> UDP + Glycolipid 3 (R12078, EC 2.4.1.287). Catalysed by rhamnopyranosyl-N-acetylglucosaminyl-diphospho-decaprenol beta-1,3/1,4-galactofuranosyltransferase: glfT1 (MLAC_44500).
4) Glycolipid 3 <=> Glycolipid 4. UDP-alpha-D-galactofuranose + Glycolipid 3 <=> UDP + Glycolipid 4 (R12079, EC 2.4.1.287). Catalysed by rhamnopyranosyl-N-acetylglucosaminyl-diphospho-decaprenol beta-1,3/1,4-galactofuranosyltransferase: glfT1.
5) Glycolipid 4 <=> Glycolipid 5. UDP-alpha-D-galactofuranose + Glycolipid 4 <=> UDP + Glycolipid 5 (R12080, EC 2.4.1.288). Catalysed by galactofuranosylgalactofuranosylrhamnosyl-N-acetylglucosaminyl-diphospho-decaprenol beta-1,5/1,6-galactofuranosyltransferase: MLAC_44180.

## Reaction sequence 34 (genes listed for only part of it)
1) Very-long-chain acyl-CoA <=> Very-long-chain alpha-carboxyacyl-CoA. ATP + Very-long-chain acyl-CoA + HCO3- <=> ADP + Orthophosphate + Very-long-chain alpha-carboxyacyl-CoA (R13256, EC 6.4.1.-). Catalysed by acetyl-CoA/propionyl-CoA/long-chain acyl-CoA carboxylase, biotin carboxylase, biotin carboxyl carrier protein: accA3; propionyl-CoA/long-chain acyl-CoA carboxylase carboxyl transferase subunit: accD5 (MLAC_32400); acyl-CoA carboxylase epsilon subunit: MLAC_32410.
2) New starting compound: Meromycolic acid <=> Meromycoloyl-[acp Pks13]. ATP + Meromycolic acid + Acyl-carrier protein <=> AMP + Diphosphate + Meromycoloyl-[acp Pks13] (R13274, EC 6.2.1.-). Catalysed by fatty acyl-AMP ligase FadD32: fadD32 (MLAC_44270).
3) Meromycoloyl-[acp Pks13] + Very-long-chain alpha-carboxyacyl-CoA + alpha,alpha-Trehalose <=> Trehalose mycolic-beta-ketoester. Meromycoloyl-[acp] + Very-long-chain alpha-carboxyacyl-CoA + alpha,alpha-Trehalose <=> Trehalose mycolic-beta-ketoester + CoA + CO2 + Acyl-carrier protein (R13275). Catalysed by polyketide synthase 13: pks13 (MLAC_44280).
4) Trehalose mycolic-beta-ketoester <=> Trehalose monomycolate. Reaction R13276.
5) Trehalose monomycolate <=> Trehalose dimycolate. 2 Trehalose monomycolate <=> alpha,alpha-Trehalose + Trehalose dimycolate (R13277, EC 2.3.1.122). Catalysed by diacylglycerol O-acyltransferase / trehalose O-mycolyltransferase / mycolyltransferase Ag85: fbpB (MLAC_18460), fbpC_1 (MLAC_32110), fbpC_2 (MLAC_41000), fbpA (MLAC_44240).
6) From the product of step 4: Trehalose monomycolate <=> mAGP. Trehalose monomycolate + AGP <=> alpha,alpha-Trehalose + mAGP (R13278, EC 2.3.1.-). Catalysed by diacylglycerol O-acyltransferase / trehalose O-mycolyltransferase / mycolyltransferase Ag85: fbpB, fbpC_1, fbpC_2, fbpA.
7) From the product of step 4: Trehalose monomycolate + D-Glucose <=> Glucose monomycolate. Trehalose monomycolate + D-Glucose <=> alpha,alpha-Trehalose + Glucose monomycolate (R13280, EC 2.3.1.-). Catalysed by diacylglycerol O-acyltransferase / trehalose O-mycolyltransferase / mycolyltransferase Ag85: fbpB, fbpC_1, fbpC_2, fbpA.

## Reaction sequence 35
1) L-Glutamate <=> 4-Aminobutanoate. L-Glutamate <=> 4-Aminobutanoate + CO2 (R00261, EC 4.1.1.15). Catalysed by glutamate decarboxylase: gadB.
2) 4-Aminobutanoate <=> Succinate semialdehyde. 4-Aminobutanoate + 2-Oxoglutarate <=> Succinate semialdehyde + L-Glutamate (R01648, EC 2.6.1.19). Catalysed by 4-aminobutyrate aminotransferase / (S)-3-amino-2-methylpropionate transaminase / 5-aminovalerate transaminase: gabT (MLAC_11520).
3) Succinate semialdehyde <=> Succinate. Succinate semialdehyde + NAD+ + H2O <=> Succinate + NADH + H+ (R00713, EC 1.2.1.16). Catalysed by succinate-semialdehyde dehydrogenase / glutarate-semialdehyde dehydrogenase: MLAC_01280, gabD2 (MLAC_16330), gabD1 (MLAC_39530). Alternatively: Succinate semialdehyde + NADP+ + H2O <=> Succinate + NADPH + H+ (R00714, EC 1.2.1.16, 1.2.1.79). Catalysed by succinate-semialdehyde dehydrogenase / glutarate-semialdehyde dehydrogenase: MLAC_01280, gabD2, gabD1.

## Reaction sequence 36
1) IMP <=> N6-(1,2-Dicarboxyethyl)-AMP. GTP + IMP + L-Aspartate <=> GDP + Orthophosphate + N6-(1,2-Dicarboxyethyl)-AMP (R01135, EC 6.3.4.4). Catalysed by adenylosuccinate synthase: purA (MLAC_37890).
2) N6-(1,2-Dicarboxyethyl)-AMP <=> AMP. N6-(1,2-Dicarboxyethyl)-AMP <=> Fumarate + AMP (R01083, EC 4.3.2.2). Catalysed by adenylosuccinate lyase: purB.
3) AMP <=> ADP. ATP + AMP <=> 2 ADP (R00127, EC 2.7.4.3). Catalysed by adenylate kinase: adk (MLAC_34220).
4) ADP <=> ATP. ATP + NDP <=> ADP + Nucleoside triphosphate (R00331, EC 2.7.4.6). Catalysed by nucleoside-diphosphate kinase: MLAC_25280.

## Reaction sequence 37
1) Sulfate <=> Adenylyl sulfate. ATP + Sulfate <=> Diphosphate + Adenylyl sulfate (R00529, EC 2.7.7.4). Catalysed by bifunctional enzyme CysN/CysC: MLAC_08070, cysNC (MLAC_09370); sulfate adenylyltransferase subunit 2: MLAC_08080, cysD (MLAC_09360).
2) Adenylyl sulfate <=> 3'-Phosphoadenylyl sulfate. ATP + Adenylyl sulfate <=> ADP + 3'-Phosphoadenylyl sulfate (R00509, EC 2.7.1.25). Catalysed by bifunctional enzyme CysN/CysC: MLAC_08070, cysNC.
3) 3'-Phosphoadenylyl sulfate <=> Sulfite. Thioredoxin + 3'-Phosphoadenylyl sulfate <=> Thioredoxin disulfide + Sulfite + Adenosine 3',5'-bisphosphate (R02021, EC 1.8.4.8). Catalysed by phosphoadenosine phosphosulfate reductase: cysH (MLAC_24690).
4) Sulfite <=> Hydrogen sulfide. Hydrogen sulfide + 6 Oxidized ferredoxin + 3 H2O <=> Sulfite + 6 Reduced ferredoxin + 6 H+ (R00859, EC 1.8.7.1). Catalysed by sulfite reductase (ferredoxin): sir (MLAC_24680).

## Reaction sequence 38
1) alpha-D-Glucose <=> alpha-D-Glucose 6-phosphate. Reaction R01786 (MLAC_35240), as in step 1 of reaction sequence 8. Alternatively: Reaction R02189 (ppgK), as in step 1 of reaction sequence 8.
2) alpha-D-Glucose 6-phosphate <=> D-Glucose 1-phosphate. D-Glucose 1-phosphate <=> alpha-D-Glucose 6-phosphate (R00959, EC 5.4.2.2). Catalysed by phosphoglucomutase: pgmA (MLAC_30220).
3) D-Glucose 1-phosphate <=> UDP-glucose. UTP + D-Glucose 1-phosphate <=> Diphosphate + UDP-glucose (R00289, EC 2.7.7.9). Catalysed by UTP--glucose-1-phosphate uridylyltransferase: galU (MLAC_31710).

## Reaction sequence 39
1) Glycine + Lipoylprotein <=> [Protein]-S8-aminomethyldihydrolipoyllysine + CO2 (R03425, EC 1.4.4.2). Catalysed by glycine cleavage system P protein (glycine dehydrogenase): gcvP (MLAC_17760).
2) [Protein]-S8-aminomethyldihydrolipoyllysine + Tetrahydrofolate <=> Dihydrolipoylprotein + 5,10-Methylenetetrahydrofolate + Ammonia (R04125, EC 2.1.2.10). Catalysed by glycine cleavage system T protein (aminomethyltransferase): gcvT (MLAC_22200).
3) Dihydrolipoylprotein <=> Lipoylprotein. Dihydrolipoylprotein + NAD+ <=> Lipoylprotein + NADH + H+ (R03815, EC 1.8.1.4). Catalysed by dihydrolipoyl dehydrogenase: lpdC.
4) From the substrate of step 2: Glycine + Tetrahydrofolate <=> Ammonia + 5,10-Methylenetetrahydrofolate. Glycine + Tetrahydrofolate + NAD+ <=> 5,10-Methylenetetrahydrofolate + Ammonia + CO2 + NADH + H+ (R01221, EC 1.4.1.27). Catalysed by glycine cleavage system P protein (glycine dehydrogenase): gcvP; dihydrolipoyl dehydrogenase: lpdC; glycine cleavage system T protein (aminomethyltransferase): gcvT; glycine cleavage system H protein: gcvH (MLAC_17710).

## Reaction sequence 40
1) D-Galactose <=> alpha-D-Galactose (R10619, EC 5.1.3.3). Catalysed by aldose 1-epimerase: MLAC_38200.
2) alpha-D-Galactose <=> alpha-D-Galactose 1-phosphate. ATP + alpha-D-Galactose <=> ADP + alpha-D-Galactose 1-phosphate (R01092, EC 2.7.1.6). Catalysed by galactokinase: galK (MLAC_35740).
3) alpha-D-Galactose 1-phosphate + UDP-glucose <=> UDP-alpha-D-galactose + D-Glucose 1-phosphate. UDP-glucose + alpha-D-Galactose 1-phosphate <=> D-Glucose 1-phosphate + UDP-alpha-D-galactose (R00955, EC 2.7.7.12). Catalysed by UDPglucose--hexose-1-phosphate uridylyltransferase: galT (MLAC_35750).
4) UDP-alpha-D-galactose <=> UDP-glucose. UDP-glucose <=> UDP-alpha-D-galactose (R00291, EC 5.1.3.2). Catalysed by UDP-glucose 4-epimerase: rmlB2 (MLAC_00650), MLAC_36530, galE1 (MLAC_46620).

## Reaction sequence 41
1) 3-Methyl-2-oxobutanoic acid + Acetyl-CoA <=> alpha-Isopropylmalate. alpha-Isopropylmalate + CoA <=> Acetyl-CoA + 3-Methyl-2-oxobutanoic acid + H2O (R01213, EC 2.3.3.13). Catalysed by 2-isopropylmalate synthase: leuA (MLAC_45650).
2) alpha-Isopropylmalate => (2R,3S)-3-Isopropylmalate. alpha-Isopropylmalate <=> 2-Isopropylmaleate + H2O (R03968, EC 4.2.1.33). Catalysed by 3-isopropylmalate/(R)-2-methylmalate dehydratase large subunit: leuC (MLAC_29210); 3-isopropylmalate/(R)-2-methylmalate dehydratase small subunit: leuD (MLAC_29200). Then: (2R,3S)-3-Isopropylmalate <=> 2-Isopropylmaleate + H2O (R04001, EC 4.2.1.33). Catalysed by 3-isopropylmalate/(R)-2-methylmalate dehydratase large subunit: leuC; 3-isopropylmalate/(R)-2-methylmalate dehydratase small subunit: leuD.
3) (2R,3S)-3-Isopropylmalate <=> 4-Methyl-2-oxopentanoate. (2R,3S)-3-Isopropylmalate + NAD+ <=> (2S)-2-Isopropyl-3-oxosuccinate + NADH + H+ (R04426, EC 1.1.1.85). Catalysed by 3-isopropylmalate dehydrogenase: leuB (MLAC_29270). Then: 4-Methyl-2-oxopentanoate + CO2 <=> (2S)-2-Isopropyl-3-oxosuccinate (R01652). Non-enzymatic.

## Reaction sequence 42
1) D-Glucose 1-phosphate <=> dTDP-glucose. dTTP + D-Glucose 1-phosphate <=> Diphosphate + dTDP-glucose (R02328, EC 2.7.7.24). Catalysed by glucose-1-phosphate thymidylyltransferase: rmlA (MLAC_38520).
2) dTDP-glucose <=> dTDP-4-oxo-6-deoxy-D-glucose. dTDP-glucose <=> dTDP-4-oxo-6-deoxy-D-glucose + H2O (R06513, EC 4.2.1.46). Catalysed by dTDP-glucose 4,6-dehydratase: rmlB (MLAC_34080).
3) dTDP-4-oxo-6-deoxy-D-glucose <=> dTDP-4-dehydro-beta-L-rhamnose (R06514, EC 5.1.3.13). Catalysed by dTDP-4-dehydrorhamnose 3,5-epimerase: rmlC (MLAC_34090).
4) dTDP-4-dehydro-beta-L-rhamnose <=> dTDP-L-rhamnose. dTDP-L-rhamnose + NADP+ <=> dTDP-4-dehydro-beta-L-rhamnose + NADPH + H+ (R02777, EC 1.1.1.133). Catalysed by dTDP-4-dehydrorhamnose reductase: rmlD (MLAC_04440).

## Reaction sequence 43 (genes listed for only part of it)
1) D-Glucose 1-phosphate <=> UDP-glucose. Reaction R00289 (galU), as in step 3 of reaction sequence 38.
2) UDP-glucose <=> Amylose. UDP-glucose + Amylose <=> UDP + Amylose (R00292, EC 2.4.1.11). Catalysed by glycogen synthase: MLAC_29650.
3) From the substrate of step 1: D-Glucose 1-phosphate <=> ADP-glucose. ATP + D-Glucose 1-phosphate <=> Diphosphate + ADP-glucose (R00948, EC 2.7.7.27). Catalysed by glucose-1-phosphate adenylyltransferase: glgC (MLAC_08420).
4) ADP-glucose <=> Amylose. Reaction R02421.
5) Amylose <=> Starch (R02110, EC 2.4.1.18). Catalysed by 1,4-alpha-glucan branching enzyme: glgB (MLAC_09940); 1,4-alpha-glucan branching enzyme: MLAC_29640.

## Reaction sequence 44
1) Octanoyl-[acp] <=> [Lipoyl-carrier protein E2]-N6-octanoyl-L-lysine. Octanoyl-[acp] + Lipoyl-carrier protein E2 <=> [Lipoyl-carrier protein E2]-N6-octanoyl-L-lysine + Acyl-carrier protein (R12427, EC 2.3.1.181). Catalysed by lipoyl(octanoyl) transferase: lipB (MLAC_22260).
2) [Lipoyl-carrier protein E2]-N6-octanoyl-L-lysine <=> Enzyme N6-(dihydrolipoyl)lysine. [Lipoyl-carrier protein E2]-N6-octanoyl-L-lysine + [Fe-S] cluster scaffold protein carrying a [4Fe-4S]2+ cluster + 2 S-Adenosyl-L-methionine + 2 Reduced [2Fe-2S] ferredoxin + 8 H+ <=> Enzyme N6-(dihydrolipoyl)lysine + [Fe-S] cluster scaffold protein + 2 Hydrogen sulfide + 4 Fe2+ + 2 L-Methionine + 2 5'-Deoxyadenosine + 2 Oxidized [2Fe-2S] ferredoxin (R12423, EC 2.8.1.8). Catalysed by lipoyl synthase: lipA (MLAC_22270).
3) From the substrate of step 1: Octanoyl-[acp] <=> [Glycine cleavage system H]-N6-octanoyl-L-lysine. Octanoyl-[acp] + Glycine cleavage system H <=> [Glycine cleavage system H]-N6-octanoyl-L-lysine + Acyl-carrier protein (R12428, EC 2.3.1.181). Catalysed by lipoyl(octanoyl) transferase: lipB.
4) [Glycine cleavage system H]-N6-octanoyl-L-lysine <=> Dihydrolipoylprotein. [Glycine cleavage system H]-N6-octanoyl-L-lysine + [Fe-S] cluster scaffold protein carrying a [4Fe-4S]2+ cluster + 2 S-Adenosyl-L-methionine + 2 Reduced [2Fe-2S] ferredoxin + 8 H+ <=> Dihydrolipoylprotein + [Fe-S] cluster scaffold protein + 2 Hydrogen sulfide + 4 Fe2+ + 2 L-Methionine + 2 5'-Deoxyadenosine + 2 Oxidized [2Fe-2S] ferredoxin (R12424, EC 2.8.1.8). Catalysed by lipoyl synthase: lipA.

## Reaction sequence 45
1) 3-Phospho-D-glycerate <=> 3-Phosphonooxypyruvate. 3-Phospho-D-glycerate + NAD+ <=> 3-Phosphonooxypyruvate + NADH + H+ (R01513, EC 1.1.1.95). Catalysed by D-3-phosphoglycerate dehydrogenase / 2-oxoglutarate reductase: serA (MLAC_29280), serA2 (MLAC_34270).
2) 3-Phosphonooxypyruvate <=> O-Phospho-L-serine. O-Phospho-L-serine + 2-Oxoglutarate <=> 3-Phosphonooxypyruvate + L-Glutamate (R04173, EC 2.6.1.52). Catalysed by phosphoserine aminotransferase: serC (MLAC_03760).
3) O-Phospho-L-serine <=> L-Serine. O-Phospho-L-serine + H2O <=> L-Serine + Orthophosphate (R00582, EC 3.1.3.3). Catalysed by phosphoserine phosphatase: serB2 (MLAC_29840).

## Reaction sequence 46
1) Dimethylallyl diphosphate + Isopentenyl diphosphate <=> Geranyl diphosphate. Dimethylallyl diphosphate + Isopentenyl diphosphate <=> Diphosphate + Geranyl diphosphate (R01658, EC 2.5.1.1). Catalysed by geranylgeranyl diphosphate synthase, type I: idsA2 (MLAC_21800), idsB (MLAC_34890).
2) Geranyl diphosphate + Isopentenyl diphosphate <=> trans,trans-Farnesyl diphosphate. Geranyl diphosphate + Isopentenyl diphosphate <=> Diphosphate + trans,trans-Farnesyl diphosphate (R02003, EC 2.5.1.10). Catalysed by geranylgeranyl diphosphate synthase, type I: idsA2, idsB.
3) trans,trans-Farnesyl diphosphate + Isopentenyl diphosphate <=> Geranylgeranyl diphosphate. trans,trans-Farnesyl diphosphate + Isopentenyl diphosphate <=> Diphosphate + Geranylgeranyl diphosphate (R02061, EC 2.5.1.29). Catalysed by geranylgeranyl diphosphate synthase, type I: idsA2, idsB.

## Reaction sequence 47
1) L-Glutamate <=> L-Glutamyl 5-phosphate. ATP + L-Glutamate <=> ADP + L-Glutamyl 5-phosphate (R00239, EC 2.7.2.11). Catalysed by glutamate 5-kinase: proB (MLAC_25230).
2) L-Glutamyl 5-phosphate <=> L-Glutamate 5-semialdehyde. L-Glutamate 5-semialdehyde + Orthophosphate + NADP+ <=> L-Glutamyl 5-phosphate + NADPH + H+ (R03313, EC 1.2.1.41). Catalysed by glutamate-5-semialdehyde dehydrogenase: proA (MLAC_25140).
3) L-Glutamate 5-semialdehyde <=> (S)-1-Pyrroline-5-carboxylate. L-Glutamate 5-semialdehyde <=> (S)-1-Pyrroline-5-carboxylate + H2O (R03314). Non-enzymatic.
4) (S)-1-Pyrroline-5-carboxylate <=> L-Proline. L-Proline + NADP+ <=> (S)-1-Pyrroline-5-carboxylate + NADPH + H+ (R01251, EC 1.5.1.2). Catalysed by pyrroline-5-carboxylate reductase: proC (MLAC_36550).

This pathway is Metabolic pathways - Mycobacterium lacus.
KEGG pathway mlj01100
